One subsystem of Path2Models BMID000000140536, a genome-scale metabolic model of Rickettsia prowazekii str. Dachau: 1 reaction and 1 gene.
The model assigns no subsystems; reactions are grouped by the KEGG pathway of their KEGG reaction, so a group may be only a fragment of its pathway. Arrows are two-way because the pipeline did not curate directions.

1. dTDP-6-deoxy-L-talose:NADP+ 4-oxidoreductase, EC 1.1.1.133, 1.1.1.134
   H(+) + dTDP-4-dehydro-6-deoxy-L-mannose(2-) + NADPH ⇌ NADP(+) + dTDP-6-deoxy-beta-L-mannose  (intracellular)
   Genes: MA3_01630

Subsystem: Polyketide sugar unit biosynthesis